coenzyme B biosynthesis in Megasphaera sp. MJR8396C
Subsystem of 2775506928_genes (wtscott31/megasphaera-mjr8396c-gem), a genome-scale metabolic model of Megasphaera sp. MJR8396C. It holds 6 reactions and 2 genes.

- NAD + Isocitrate => CO2 + 2-Oxoglutarate + NADH in the cytosol. Isocitrate:NAD+ oxidoreductase (decarboxylating) (EC 1.1.1.87, 1.1.1.286), encoded by 2776381975 or 2776383425.
- NAD + Homoisocitrate => CO2 + NADH + 2-Oxoadipate in the cytosol. (1R,2S)-1-hydroxybutane-1,2,4-tricarboxylate:NAD+ oxidoreductase (decarboxylating) (EC 1.1.1.87, 1.1.1.286), encoded by 2776381975 or 2776383425.
- NAD + Homoisocitrate <=> H+ + NADH + Oxaloglutarate in the cytosol. (1R,2S)-1-hydroxybutane-1,2,4-tricarboxylate:NAD+ oxidoreductase (decarboxylating) (EC 1.1.1.87, 1.1.1.286), encoded by 2776381975 or 2776383425.
- H+ + Oxaloglutarate => CO2 + 2-Oxoadipate in the cytosol. (1R,2S)-1-hydroxybutane-1,2,4-tricarboxylate:NAD+ oxidoreductase (decarboxylating) (EC 1.1.1.87, 1.1.1.286), encoded by 2776381975 or 2776383425.
- NAD + D-threo-Isocitric acid => CO2 + 2-Oxoglutarate + NADH in the cytosol. Isocitrate:NAD+ oxidoreductase (decarboxylating) (EC 1.1.1.87, 1.1.1.286), encoded by 2776381975 or 2776383425.
- NAD + D-erythro-Isocitric acid => CO2 + 2-Oxoglutarate + NADH in the cytosol. Isocitrate:NAD+ oxidoreductase (decarboxylating) (EC 1.1.1.87, 1.1.1.286), encoded by 2776381975 or 2776383425.